HepG2 (SysBioChalmers/EnzymeConstrained_humanModels): Beta oxidation of unsaturated fatty acids (n-9) (peroxisomal)
Organism: an organism or community that the file does not name
38 reactions and 8 genes.

reaction | equation | compartment | EC | gene rule | PMID
Acyl Coenzyme A Oxidase | hexacosenoyl-CoA + O2 => H2O2 + trans,cis-2,17-hexacosadienoyl-CoA | peroxisome | 1.3.3.6 | ACOX3 or ACOX1 | -
Enoyl Coenzyme A Hydratase | H2O + trans,cis-2,17-hexacosadienoyl-CoA => 3(S)-hydroxy-hexacosenoyl-CoA | peroxisome | 4.2.1.17 | EHHADH | -
3-Hydroxyacyl Coenzyme A Dehydrogenase | 3(S)-hydroxy-hexacosenoyl-CoA + NAD+ => 3-oxo-hexacosenoyl-CoA + H+ + NADH | peroxisome | 1.1.1.35, 1.1.1.211 | EHHADH or HSD17B4 | -
Acetyl Coenzyme A C-Acyltransferase | 3-oxo-hexacosenoyl-CoA + CoA => (15Z)-tetracosenoyl-CoA + acetyl-CoA | peroxisome | 2.3.1.16 | ACAA1 or MYO5B | -
Acyl Coenzyme A Oxidase | (15Z)-tetracosenoyl-CoA + O2 => H2O2 + trans,cis-2,15-tetracosadienoyl-CoA | peroxisome | 1.3.3.6 | ACOX3 or ACOX1 | -
Enoyl Coenzyme A Hydratase | H2O + trans,cis-2,15-tetracosadienoyl-CoA => 3(S)-hydroxy-cis-15-tetracosaenoyl-CoA | peroxisome | 4.2.1.17 | EHHADH | -
3-Hydroxyacyl Coenzyme A Dehydrogenase | 3(S)-hydroxy-cis-15-tetracosaenoyl-CoA + NAD+ => 3-oxo-cis-15-tetracosaenoyl-CoA + H+ + NADH | peroxisome | 1.1.1.35, 1.1.1.211 | EHHADH or HSD17B4 | -
Acetyl Coenzyme A C-Acyltransferase | 3-oxo-cis-15-tetracosaenoyl-CoA + CoA => (13Z)-docosenoyl-CoA + acetyl-CoA | peroxisome | 2.3.1.16 | ACAA1 or MYO5B | -
Acyl Coenzyme A Oxidase | (13Z)-docosenoyl-CoA + O2 => H2O2 + trans,cis-2,13-docosadienoyl-CoA | peroxisome | 1.3.3.6 | ACOX3 or ACOX1 | -
Enoyl Coenzyme A Hydratase | H2O + trans,cis-2,13-docosadienoyl-CoA => 3(S)-hydroxy-13-cis-docosenoyl-CoA | peroxisome | 4.2.1.17 | EHHADH | -
3-Hydroxyacyl Coenzyme A Dehydrogenase | 3(S)-hydroxy-13-cis-docosenoyl-CoA + NAD+ => 3-oxo-13cis-docosenoyl-CoA + H+ + NADH | peroxisome | 1.1.1.35, 1.1.1.211 | EHHADH or HSD17B4 | -
Acetyl Coenzyme A C-Acyltransferase | 3-oxo-13cis-docosenoyl-CoA + CoA => (11Z)-eicosenoyl-CoA + acetyl-CoA | peroxisome | 2.3.1.16 | ACAA1 or MYO5B | -
Acyl Coenzyme A Oxidase | (11Z)-eicosenoyl-CoA + O2 => H2O2 + trans,cis-2,11-eicosadienoyl-CoA | peroxisome | 1.3.3.6 | ACOX3 or ACOX1 | -
Enoyl Coenzyme A Hydratase | H2O + trans,cis-2,11-eicosadienoyl-CoA => 3(S)-hydroxy-11-cis-eicosenoyl-CoA | peroxisome | 4.2.1.17 | EHHADH | -
3-Hydroxyacyl Coenzyme A Dehydrogenase | 3(S)-hydroxy-11-cis-eicosenoyl-CoA + NAD+ => 3-oxo-11-cis-eicosenoyl-CoA + H+ + NADH | peroxisome | 1.1.1.35, 1.1.1.211 | EHHADH or HSD17B4 | -
Acetyl Coenzyme A C-Acyltransferase | 3-oxo-11-cis-eicosenoyl-CoA + CoA => acetyl-CoA + oleoyl-CoA | peroxisome | 2.3.1.16 | ACAA1 or MYO5B | -
Acyl Coenzyme A Oxidase | O2 + oleoyl-CoA => H2O2 + trans,cis-octadeca-2,9-dienoyl-CoA | peroxisome | 1.3.3.6 | ACOX3 or ACOX1 | -
Enoyl Coenzyme A Hydratase | H2O + trans,cis-octadeca-2,9-dienoyl-CoA => (S)-3-hydroxyoleyleoyl-CoA | peroxisome | 4.2.1.17 | EHHADH | -
3-Hydroxyacyl Coenzyme A Dehydrogenase | (S)-3-hydroxyoleyleoyl-CoA + NAD+ => 3-oxooleoyl-CoA + H+ + NADH | peroxisome | 1.1.1.35, 1.1.1.211 | EHHADH or HSD17B4 | -
Acetyl Coenzyme A C-Acyltransferase | 3-oxooleoyl-CoA + CoA => 7-hexadecenoyl-CoA + acetyl-CoA | peroxisome | 2.3.1.16 | ACAA1 or MYO5B | -
Acyl Coenzyme A Oxidase | 7-hexadecenoyl-CoA + O2 => H2O2 + trans,cis-hexadeca-2,7-dienoyl-CoA | peroxisome | 1.3.3.6 | ACOX3 or ACOX1 | -
Enoyl Coenzyme A Hydratase | H2O + trans,cis-hexadeca-2,7-dienoyl-CoA => (S)-3-hydroxy-7-hexadecenoyl-CoA | peroxisome | 4.2.1.17 | EHHADH | -
3-Hydroxyacyl Coenzyme A Dehydrogenase | (S)-3-hydroxy-7-hexadecenoyl-CoA + NAD+ => 3-oxo-7-hexadecenoyl-CoA + H+ + NADH | peroxisome | 1.1.1.35, 1.1.1.211 | EHHADH or HSD17B4 | -
Acetyl Coenzyme A C-Acyltransferase | 3-oxo-7-hexadecenoyl-CoA + CoA => 5-tetradecenoyl-CoA + acetyl-CoA | peroxisome | 2.3.1.16 | ACAA1 or MYO5B | -
Acyl Coenzyme A Oxidase | 5-tetradecenoyl-CoA + O2 => H2O2 + trans,cis-myristo-2,5-dienoyl-CoA | peroxisome | 1.3.3.6 | ACOX3 or ACOX1 | -
Enoyl Coenzyme A Hydratase | H2O + trans,cis-myristo-2,5-dienoyl-CoA => cis-(3S)-hydroxytetradec-5-enoyl-CoA | peroxisome | 4.2.1.17 | EHHADH | -
3-Hydroxyacyl Coenzyme A Dehydrogenase | cis-(3S)-hydroxytetradec-5-enoyl-CoA + NAD+ => 3-oxomyrist-5-enoyl-CoA + H+ + NADH | peroxisome | 1.1.1.35, 1.1.1.211 | EHHADH or HSD17B4 | -
Acetyl Coenzyme A C-Acyltransferase | 3-oxomyrist-5-enoyl-CoA + CoA => (3Z)-dodecenoyl-CoA + acetyl-CoA | peroxisome | 2.3.1.16 | ACAA1 or MYO5B | -
HMR_3355 | (2E)-dodecenoyl-CoA <=> (3Z)-dodecenoyl-CoA | peroxisome | 5.3.3.8 | EHHADH or ECI1 or ECI2 | -
HMR_3364 | O2 + palmitoleoyl-CoA => H2O2 + trans,cis-hexadeca-2,9-dienoyl-CoA | peroxisome | 1.3.3.6 | ACOX3 or ACOX1 | -
HMR_3365 | H2O + trans,cis-hexadeca-2,9-dienoyl-CoA => (S)-3-hydroxypalmitoleoyl-CoA | peroxisome | 4.2.1.17 | EHHADH | -
HMR_3367 | (S)-3-hydroxypalmitoleoyl-CoA + NAD+ => 3-oxopalmitoleoyl-CoA + H+ + NADH | peroxisome | 1.1.1.35, 1.1.1.211 | EHHADH or HSD17B4 | -
HMR_3368 | 3-oxopalmitoleoyl-CoA + CoA => (7Z)-tetradecenoyl-CoA + acetyl-CoA | peroxisome | 2.3.1.16 | ACAA1 or MYO5B | -
HMR_3369 | (7Z)-tetradecenoyl-CoA + O2 => H2O2 + trans,cis-myristo-2,7-dienoyl-CoA | peroxisome | 1.3.3.6 | ACOX3 or ACOX1 | -
HMR_3370 | H2O + trans,cis-myristo-2,7-dienoyl-CoA => cis-(3S)-hydroxytetradec-7-enoyl-CoA | peroxisome | 4.2.1.17 | EHHADH | -
HMR_3372 | cis-(3S)-hydroxytetradec-7-enoyl-CoA + NAD+ => 3-oxomyrist-7-enoyl-CoA + H+ + NADH | peroxisome | 1.1.1.35, 1.1.1.211 | EHHADH or HSD17B4 | -
HMR_3373 | 3-oxomyrist-7-enoyl-CoA + CoA => (5Z)-dodecenoyl-CoA + acetyl-CoA | peroxisome | 2.3.1.16 | ACAA1 or MYO5B | -
HMR_3375 | (2E)-dodecenoyl-CoA <=> (5Z)-dodecenoyl-CoA | peroxisome | 5.3.3.8 | EHHADH or ECI1 or ECI2 | -